One subsystem of Path2Models BMID000000141576, a genome-scale metabolic model of Listeria monocytogenes serovar 1/2a (strain ATCC BAA-679 / EGD-e): 3 reactions and 2 genes.
The model assigns no subsystems; reactions are grouped by the KEGG pathway of their KEGG reaction, so a group may be only a fragment of its pathway. Arrows are two-way because the pipeline did not curate directions.

1. butanoyl-CoA:acetyl-CoA C-butanoyltransferase, EC 2.3.1.155, 2.3.1.16, 2.3.1.9
   CoA + 3-oxohexanoyl-CoA <-> acetyl-CoA(4-) + butanoyl-CoA  (intracellular)
   Genes: lmo1414
   KEGG R01177

2. Acetyl-CoA:acetyl-CoA C-acetyltransferase, EC 2.3.1.16, 2.3.1.9
   CoA + acetoacetyl-CoA(4-) <-> 2 acetyl-CoA(4-)  (intracellular)
   Genes: lmo1414
   KEGG R00238

3. primary_alcohol:NAD+ oxidoreductase, EC 1.1.1.1, 1.1.1.71
   H(+) + NADH(2-) + aldehyde <-> NAD(+) + a primary alcohol  (intracellular)
   Genes: lmo1634
   KEGG R00623, R07326

Subsystem: Fatty acid degradation